C5-Branched dibasic acid metabolism in Variovorax paradoxus (strain S110)
Subsystem of Path2Models BMID000000140234, a genome-scale metabolic model of Variovorax paradoxus (strain S110). It holds 6 reactions and 18 genes.
The model assigns no subsystems; reactions are grouped by the KEGG pathway of their KEGG reaction, so a group may be only a fragment of its pathway. Arrows are two-way because the pipeline did not curate directions.

reaction | equation | compartment | EC | gene rule | PMID
R03898 | H2O + citraconate(2-) <-> D-erythro-3-methylmalate(2-) | intracellular | 4.2.1.35 | Vapar_0798 or Vapar_0799 or Vapar_1421 or Vapar_1422 | -
(2R,3S)-3-methylmalate:NAD+ oxidoreductase | NADH(2-) + CO(2) + 2-oxobutanoate <-> D-erythro-3-methylmalate(2-) + NAD(+) | intracellular | 1.1.1.85, 1.1.1.n5 | Vapar_1420 or Vapar_6279 | -
(R)-2-Methylmalate hydro-lyase | H2O + citraconate(2-) <-> D-citramalate(2-) | intracellular | 4.2.1.35 | Vapar_0798 or Vapar_0799 or Vapar_1421 or Vapar_1422 | -
pyruvate:pyruvate acetaldehydetransferase (decarboxylating) | H(+) + 2 pyruvate <-> CO(2) + 2-acetyllactate | intracellular | 2.2.1.6, 4.1.3.18 | Vapar_0313 or Vapar_1865 or Vapar_2048 or Vapar_2368 or Vapar_2369 or Vapar_5548 or Vapar_5588 | -
4-hydroxy-4-methyl-2-oxoglutarate pyruvate-lyase (pyruvate-forming) | 2 pyruvate <-> 4-hydroxy-4-methyl-2-oxoglutarate(2-) | intracellular | 4.1.3.17 | Vapar_5742 | -
Itaconate:CoA ligase (ADP-forming) | CoA + itaconate(2-) + ATP <-> itaconyl-CoA(5-) + ADP + phosphate | intracellular | 6.2.1.5 | Vapar_4481 or Vapar_4482 or Vapar_5191 or Vapar_5192 | -